Shewanella_frigidimarina_NCIMB_400_SEED_model (yw595/SEED), a genome-scale metabolic model of Shewanella frigidimarina NCIMB 400: subsystems with one or two reactions

Threonine degradation
1. L-Threonine acetaldehyde-lyase (rxn00541), EC 4.1.2.5
   L-Threonine ⇌ Glycine + Acetaldehyde  (cytosol)
   Genes: peg.2688
2. Succinyl-CoA:glycine C-succinyl-transferase(decarboxylating) (rxn00274), EC 2.3.1.37
   Acetyl-CoA + Glycine ⇌ CoA + L-2-Amino-acetoacetate  (cytosol)
   Genes: peg.3756

Protocatechuate branch of beta-ketoadipate pathway
1. 4-Carboxymuconolactone carboxy-lyase (rxn02483), EC 4.1.1.44
   H+ + 4-Carboxymuconolactone → CO2 + 3-oxoadipate-enol-lactone  (cytosol)
   Genes: (peg.3471) or (peg.3691)

Methicillin resistance in Staphylococci
1. UDP-N-acetylmuramoyl-L-alanyl-D-glutamate:meso-2,6- (rxn02011), EC 6.3.2.13
   ATP + meso-2,6-Diaminopimelate + UDP-N-acetylmuramoyl-L-alanyl-D-glutamate → ADP + Phosphate + H+ + UDP-N-acetylmuramoyl-L-alanyl-D-gamma-glutamyl-meso-2-6-diaminopimelate  (cytosol)
   Genes: peg.3629

Sucrose utilization
1. Sucrose:orthophosphate alpha-D-glucosyltransferase (rxn00577), EC 2.4.1.7
   Phosphate + H+ + Sucrose ⇌ D-Fructose + Glucose-1-phosphate  (cytosol)
   Genes: peg.3805
2. ATP:D-fructose 6-phosphotransferase (rxn00547), EC 2.7.1.1
   ATP + D-Fructose ⇌ ADP + D-fructose-6-phosphate  (cytosol)
   Genes: peg.3802

Siderophore enterobactin biosynthesis and ferric enterbactin transport
1. Chorismate hydroxymutase (rxn01258), EC 5.4.4.2
   Chorismate ⇌ Isochorismate  (cytosol)
   Genes: peg.3732
2. Isochorismate pyruvate-hydrolase (rxn02177), EC 3.3.2.1
   H2O + Isochorismate → Pyruvate + 2,3-Dihydroxy-2,3-dihydrobenzoate  (cytosol)
   Genes: peg.851

Aromatic amino acid degradation
1. Phenylpyruvate:oxygen oxidoreductase (hydroxylating,decarboxylating) (rxn00999), EC 1.13.11.27
   O2 + Phenylpyruvate → CO2 + 2-Hydroxyphenylacetate  (cytosol)
   Genes: peg.2245
2. L-Phenylalanine,tetrahydrobiopterin:oxygen oxidoreductase (rxn01315), EC 1.14.16.1
   O2 + L-Phenylalanine + Tetrahydrobiopterin → H2O + L-Tyrosine + Dihydrobiopterin  (cytosol)
   Genes: peg.1278

Protein Acetylation and Deacetylation in Bacteria
1. Acetate:CoA ligase (AMP-forming) (rxn00175), EC 6.2.1.1
   ATP + CoA + Acetate + H+ ⇌ PPi + AMP + Acetyl-CoA  (cytosol)
   Genes: peg.1422

Biphenyl Degradation
1. 2-oxopent-4-enoate hydratase (rxn01893), EC 4.2.1.80
   H2O + Oxopent-4-enoate → 4-Hydroxy-2-oxovalerate  (cytosol)
   Genes: (peg.1166) or (peg.2004)

Teichoic and lipoteichoic acids biosynthesis
1. CTP:sn-glycerol-3-phosphate cytidylyltransferase (rxn00621), EC 2.7.7.39
   CTP + Glycerol-3-phosphate ⇌ PPi + CDPglycerol  (cytosol)
   Genes: peg.3748
2. Undecaprenyl-diphosphate phosphohydrolase (rxn03901), EC 3.6.1.27
   H2O + Bactoprenyl diphosphate → Phosphate + H+ + Undecaprenylphosphate  (cytosol)
   Genes: peg.2868

Di-Inositol-Phosphate biosynthesis
1. myo-Inositol 1-phosphate phosphahydrolase (rxn00881), EC 3.1.3.25
   H2O + Inositol 1-phosphate → Phosphate + H+ + L-Inositol  (cytosol)
   Genes: peg.2335

Methylglyoxal Metabolism
1. (R)-S-Lactoylglutathione methylglyoxal-lyase (isomerizing) (rxn01834), EC 4.4.1.5
   (R)-S-Lactoylglutathione ⇌ GSH + 2-Oxopropanal  (cytosol)
   Genes: (peg.2028) or (peg.2109)
2. S-(2-Hydroxyacyl)glutathione hydrolase (rxn01274), EC 3.1.2.6
   H2O + (R)-S-Lactoylglutathione → GSH + H+ + D-Lactate  (cytosol)
   Genes: peg.2136

Protection from Reactive Oxygen Species
1. Superoxide:superoxide oxidoreductase (rxn00206), EC 1.15.1.1
   2 O2- → O2 + H2O2  (cytosol)
   Genes: peg.1679
2. hydrogen-peroxide:hydrogen-peroxide oxidoreductase (rxn00006), EC 1.11.1.21, 1.11.1.6
   2 H2O2 → 2 H2O + O2  (cytosol)
   Genes: (peg.1854) or (peg.2998) or (peg.538)

Phenylalanine and Tyrosine Branches from Chorismate
1. Prephenate:NADP+ oxidoreductase(decarboxylating) (rxn01269), EC 1.3.1.13
   NADP + Prephenate → NADPH + CO2 + p-hydroxyphenylpyruvate  (cytosol)
   Genes: peg.2798
2. Prephenate:NAD+ oxidoreductase(decarboxylating) (rxn01268), EC 1.3.1.43
   NAD + Prephenate → NADH + CO2 + p-hydroxyphenylpyruvate  (cytosol)
   Genes: peg.2798

Threonine anaerobic catabolism gene cluster
1. Acetyl-CoA:formate C-acetyltransferase (rxn04794), EC 2.3.1.54
   CoA + 2-Oxobutyrate ⇌ Formate + Propionyl-CoA  (cytosol)
   Genes: peg.2378
2. ATP:acetate phosphotransferase (rxn00985), EC 2.7.2.1
   ATP + H+ + Propionate ⇌ ADP + Propionyl phosphate  (cytosol)
   Genes: peg.2381

Calvin-Benson cycle
1. Sedoheptulose 1,7-bisphosphate D-glyceraldehyde-3-phosphate-lyase (rxn01334), EC 4.1.2.13
   Sedoheptulose 1,7-bisphosphate ⇌ Glycerone-phosphate + D-Erythrose4-phosphate  (cytosol)
   Genes: peg.618

Glyoxylate bypass
1. 4-Hydroxy-2-oxoglutarate glyoxylate-lyase (rxn00328), EC 4.1.3.16
   4-Hydroxy-2-oxoglutarate ⇌ Pyruvate + Glyoxalate  (cytosol)
   Genes: peg.1833
2. L-Malate glyoxylate-lyase (CoA-acetylating) (rxn00330), EC 4.1.3.2
   H2O + Acetyl-CoA + Glyoxalate → CoA + H+ + L-Malate  (cytosol)
   Genes: (peg.1052) or (peg.3010)

Lipid A-Ara4N pathway ( Polymyxin resistance )
1. UDPglucose:NAD+ oxidoreductase (rxn00211), EC 1.1.1.22
   H2O + 2 NAD + UDP-glucose ⇌ 2 NADH + 3 H+ + UDPglucuronate  (cytosol)
   Genes: peg.1323

Glu-tRNA(Gln) transamidation
1. L-Glutamate:tRNA(Glu) ligase (AMP-forming) (rxn06937), EC 6.1.1.24
   ATP + L-Glutamate + H+ + tRNA-Glu → PPi + AMP + L-Glutamyl-tRNA-Glu  (cytosol)
   Genes: peg.2605

Glycolate, glyoxylate interconversions
1. 2-Phosphoglycolate phosphohydrolase (rxn00980), EC 3.1.3.18
   H2O + 2-Phosphoglycolate → Phosphate + H+ + Glycolate  (cytosol)
   Genes: peg.367

Choline and Betaine Uptake and Betaine Biosynthesis
1. p-Cumic alcohol:NADP+ oxidoreductase (rxn01868), EC 1.2.1.8
   H2O + NADP + Betaine aldehyde ⇌ NADPH + 2 H+ + BET  (cytosol)
   Genes: peg.1883
2. p-cumic alcohol:NAD+ oxidoreductase (rxn01867), EC 1.2.1.8
   H2O + NAD + Betaine aldehyde ⇌ NADH + 2 H+ + BET  (cytosol)
   Genes: peg.1883

Chorismate Synthesis
1. Chorismate pyruvatemutase (rxn01256), EC 5.4.99.5
   Chorismate → Prephenate  (cytosol)
   Genes: peg.2797 and peg.2798

tRNA modification Archaea Henri
1. GTP 7,8-8,9-dihydrolase (rxn00299), EC 3.5.4.16
   H2O + GTP → Formate + H+ + 7,8-Dihydroneopterin 3'-triphosphate  (cytosol)
   Genes: (peg.3033) or (peg.3652)

Alanine biosynthesis
1. L-Alanine racemase (rxn00283), EC 5.1.1.1
   L-Alanine ⇌ D-Alanine  (cytosol)
   Genes: peg.3209
2. L-Valine:2-oxoglutarate aminotransferase (rxn00903), EC 2.6.1.6
   2-Oxoglutarate + L-Valine ⇌ L-Glutamate + 3-Methyl-2-oxobutanoate  (cytosol)
   Genes: peg.396

Methionine Salvage
1. 5'-Methylthioadenosine:orthophosphate (rxn01022), EC 2.4.2.28
   Phosphate + H+ + 5-Methylthioadenosine ⇌ Adenine + methylthioribose-1-phosphate  (cytosol)
   Genes: (peg.3038) or (peg.3476)

Sucrose Metabolism
1. ATP:alpha-D-glucose-1-phosphate adenyltransferase (rxn00695), EC 2.7.7.27
   ATP + Glucose-1-phosphate ⇌ PPi + ADPglucose  (cytosol)
   Genes: peg.2093
2. UTP:alpha-D-glucose-1-phosphate uridylyltransferase (rxn00213), EC 2.7.7.9
   UTP + Glucose-1-phosphate ⇌ PPi + UDP-glucose  (cytosol)
   Genes: (peg.1339) or (peg.2710)

D-ribose utilization
1. ATP:D-ribose 5-phosphotransferase (rxn00772), EC 2.7.1.15
   ATP + D-Ribose ⇌ ADP + ribose-5-phosphate  (cytosol)
   Genes: peg.3267
2. D-Ribose-5-phosphate ketol-isomerase (rxn00777), EC 5.3.1.6
   ribose-5-phosphate ⇌ D-Ribulose5-phosphate  (cytosol)
   Genes: peg.807

Carotenoids
1. Dimethylallyl-diphosphate:isopentenyl-diphosphate (rxn01213), EC 2.5.1.10
   Isopentenyldiphosphate + DMAPP → PPi + Geranyldiphosphate  (cytosol)
   Genes: (peg.2676) or (peg.2967)
2. Geranyl-diphosphate:isopentenyl-diphosphate geranyltrans-transferase (rxn01466), EC 2.5.1.10
   Isopentenyldiphosphate + Geranyldiphosphate → PPi + Farnesyldiphosphate  (cytosol)
   Genes: (peg.2676) or (peg.2967)

Lactose and Galactose Uptake and Utilization
1. alpha-D-Glucose 1-epimerase (rxn01171), EC 5.1.3.3
   D-Glucose ⇌ beta-D-Glucose  (cytosol)
   Genes: peg.3494
2. ATP:D-galactose 1-phosphotransferase (rxn00808), EC 2.7.1.6
   ATP + Galactose ⇌ ADP + D-Galactose 1-phosphate  (cytosol)
   Genes: peg.3493

Beta-Glucoside Metabolism
1. beta-D-Glucoside glucohydrolase (rxn00020), EC 3.2.1.21
   H2O + CELB ⇌ 2 beta-D-Glucose  (cytosol)
   Genes: peg.1268

One-carbon metabolism by tetrahydropterines
1. 10-Formyltetrahydrofolate amidohydrolase (rxn00691), EC 3.5.1.10
   H2O + 10-Formyltetrahydrofolate → Formate + H+ + Tetrahydrofolate  (cytosol)
   Genes: peg.1214
2. 5-Formyltetrahydrofolate cyclo-ligase (ADP-forming) (rxn01653), EC 6.3.3.2
   ATP + 5-Formyltetrahydrofolate → ADP + Phosphate + 5-10-Methenyltetrahydrofolate  (cytosol)
   Genes: peg.3030

N-linked Glycosylation in Bacteria
1. UDPglucose 4-epimerase (rxn00214), EC 5.1.3.2
   UDP-glucose ⇌ UDP-galactose  (cytosol)
   Genes: peg.1277

Maltose and Maltodextrin Utilization
1. alpha-D-Glucoside glucohydrolase (rxn00022), EC 3.2.1.20
   H2O + Maltose ⇌ 2 D-Glucose  (cytosol)
   Genes: (peg.1711) or (peg.1723) or (peg.776)

Mannose Metabolism
1. D-Mannose 6-phosphate 1,6-phosphomutase (rxn01329), EC 5.4.2.8
   D-mannose-6-phosphate ⇌ D-Mannose1-phosphate  (cytosol)
   Genes: (peg.2952) or (peg.938)
2. GTP:alpha-D-mannose-1-phosphate guanylyltransferase (rxn00641), EC 2.7.7.13
   GTP + D-Mannose1-phosphate ⇌ PPi + GDP-mannose  (cytosol)
   Genes: peg.2952

Phenylalanine synthesis
1. Prephenate hydro-lyase (decarboxylating) (rxn01000), EC 4.2.1.91
   H+ + Prephenate → H2O + CO2 + Phenylpyruvate  (cytosol)
   Genes: peg.2797

Glutathione synthesis
1. L-Glutamate:L-cysteine gamma-ligase (ADP-forming) (rxn00646), EC 6.3.2.2
   ATP + L-Glutamate + L-Cysteine → ADP + Phosphate + H+ + gamma-Glutamylcysteine  (cytosol)
   Genes: (peg.1022) or (peg.3282)
2. gamma-L-Glutamyl-L-cysteine:glycine ligase (ADP-forming) (rxn00351), EC 6.3.2.3
   ATP + Glycine + gamma-Glutamylcysteine → ADP + Phosphate + GSH + H+  (cytosol)
   Genes: (peg.2416) or (peg.517)

Trehalose Uptake and Utilization
1. alpha,alpha-Trehalose glucohydrolase (rxn00007), EC 3.2.1.28
   H2O + TRHL ⇌ 2 D-Glucose  (cytosol)
   Genes: peg.3341

Serine-glyoxylate cycle
1. L-Serine:pyruvate aminotransferase (rxn00422), EC 2.6.1.51
   Pyruvate + L-Serine ⇌ L-Alanine + Hydroxypyruvate  (cytosol)
   Genes: peg.408
2. 5,10-Methenyltetrahydrofolate 5-hydrolase(decyclizing) (rxn01211), EC 6.3.4.3
   H2O + 5-10-Methenyltetrahydrofolate ⇌ H+ + 10-Formyltetrahydrofolate  (cytosol)
   Genes: peg.2492

Propanediol utilization
1. acetyl-CoA:phosphate acetyltransferase (rxn00670), EC 2.3.1.8
   Phosphate + H+ + Propionyl-CoA ⇌ CoA + Propionyl phosphate  (cytosol)
   Genes: peg.2382

tRNA processing
1. Uracil hydro-lyase (adding D-ribose 5-phosphate) (rxn00776), EC 4.2.1.70
   Uracil + ribose-5-phosphate ⇌ H2O + Pseudouridine 5'-phosphate  (cytosol)
   Genes: (peg.1346 and peg.93 and peg.945) or (peg.1389 and peg.1444 and peg.2458 and peg.2882 and peg.635) or (peg.1389 and peg.1444 and peg.2458 and peg.2882 and peg.746) or (peg.1389 and peg.1444 and peg.2458 and peg.492 and peg.635) or (peg.1389 and peg.1444 and peg.2458 and peg.492 and peg.746) or (peg.1389 and peg.1444 and peg.2458 and peg.635 and peg.844) or (peg.1389 and peg.1444 and peg.2458 and peg.746 and peg.844) or (peg.1389 and peg.1444 and peg.2882 and peg.635 and peg.802) or (peg.1389 and peg.1444 and peg.2882 and peg.635 and peg.870) or (peg.1389 and peg.1444 and peg.2882 and peg.746 and peg.802) or (peg.1389 and peg.1444 and peg.2882 and peg.746 and peg.870) or (peg.1389 and peg.1444 and peg.492 and peg.635 and peg.802) or (peg.1389 and peg.1444 and peg.492 and peg.635 and peg.870) or (peg.1389 and peg.1444 and peg.492 and peg.746 and peg.802) or (peg.1389 and peg.1444 and peg.492 and peg.746 and peg.870) or (peg.1389 and peg.1444 and peg.635 and peg.802 and peg.844) or (peg.1389 and peg.1444 and peg.635 and peg.844 and peg.870) or (peg.1389 and peg.1444 and peg.746 and peg.802 and peg.844) or (peg.1389 and peg.1444 and peg.746 and peg.844 and peg.870)

Ribitol, Xylitol, Arabitol, Mannitol and Sorbitol utilization
1. D-Mannitol:NAD+ 2-oxidoreductase (rxn00629), EC 1.1.1.11
   NAD + D-Mannitol ⇌ NADH + H+ + D-Fructose  (cytosol)
   Genes: peg.1841

Acetoin, butanediol metabolism
1. (S,S)-Butane-2,3-diol:NAD+ oxidoreductase (rxn02632), EC 1.1.1.76
   NAD + (S,S)-2,3-Butanediol ⇌ NADH + H+ + (S)-Acetoin  (cytosol)
   Genes: peg.222

D-galactarate, D-glucarate and D-glycerate catabolism
1. (R)-Glycerate:NAD+ oxidoreductase (rxn01280), EC 1.1.1.60
   NAD + Glycerate ⇌ NADH + H+ + Tartronate semialdehyde  (cytosol)
   Genes: peg.1455

Entner-Doudoroff Pathway
1. 6-Phospho-D-glucono-1,5-lactone lactonohydrolase (rxn01476), EC 3.1.1.31
   H2O + 6-phospho-D-glucono-1-5-lactone ⇌ H+ + 6-Phospho-D-gluconate  (cytosol)
   Genes: peg.1831

Terminal cytochrome C oxidases
1. Ferrocytochrome-c:oxygen oxidoreductase (rxn00058), EC 1.9.3.1
   O2 + 4 H+ + 4 Cytochrome c2+ ⇌ 2 H2O + 4 Cytochrome c3+  (cytosol)
   Genes: (peg.1942 and peg.1943 and peg.1944 and peg.1945) or (peg.244 and peg.246 and peg.247)

D-Galacturonate Utilization
1. ATP:2-dehydro-3-deoxy-D-gluconate 6-phosphotransferase (rxn01123), EC 2.7.1.178, 2.7.1.45
   ATP + 2-keto-3-deoxygluconate ⇌ ADP + 2-Keto-3-deoxy-6-phosphogluconate  (cytosol)
   Genes: peg.2982

Glyoxylate Synthesis
1. Isocitrate glyoxylate-lyase (rxn00336), EC 4.1.3.1
   Isocitrate ⇌ Succinate + Glyoxalate  (cytosol)
   Genes: (peg.1053) or (peg.3012)